One subsystem of 29466.62 (emmamglass/PATHGENN), a genome-scale metabolic model of Veillonella parvula: 26 reactions and 23 genes.
The model file names no subsystems; reactions are grouped by the subsystem or pathway that their identifiers have in BiGG, VMH, KEGG or MetaCyc, so a group may be only a fragment of its pathway.
The model names genes by KEGG entries, such as vpr:Vpar_1382. These are probably homologs, not this organism's own genes.

- N4-Acetylaminobutanal + H2O + NAD <=> 4-Acetamidobutanoate + NADH + 2 H+ in the cytosol. N4-Acetylaminobutanal:NAD+ oxidoreductase (EC 1.2.1.3), encoded by vpr:Vpar_1382.
- 4-Aminobutanal + H2O + NADP <=> GABA + NADPH + 2 H+ in the cytosol. 4-Aminobutyraldehyde:NAD+ oxidoreductase (EC 1.2.1.3), encoded by vpr:Vpar_1382.
- H2O + NAD + 4-Aminobutanal <=> NADH + 2 H+ + GABA in the cytosol. 1-pyrroline dehydrogenase (EC 1.2.1.-, 1.2.1.19, 1.2.1.3), encoded by vpr:Vpar_1382.
- gamma-Glutamyl-GABA + H2O <=> L-Glutamate + GABA in the cytosol. 4-(Glutamylamino)butanoate amidohydrolase (EC 3.5.1.94), encoded by laz:A8A57_07990.
- 2-Oxoglutarate + N-Acetylornithine <=> L-Glutamate + 2-Acetamido-5-oxopentanoate in the cytosol. 2-N-acetyl-L-ornithine:2-oxoglutarate 5-aminotransferase (EC 2.6.1.11), encoded by vpr:Vpar_1305.
- ATP + L-Glutamate <=> L-Glutamyl 5-phosphate + ADP in the cytosol. ATP-L-glutamate 5-phosphotransferase (EC 2.7.2.11), encoded by vpr:Vpar_0813.
- NADPH + H+ + L-Glutamyl 5-phosphate => L-Glutamate5-semialdehyde + NADP + Phosphate in the cytosol. Glutamate-5-Semialdehyde Dehydrogenase, Glyoxysome (EC 1.2.1.41), encoded by vpr:Vpar_0814.
- (2S,4R)-2-amino-4-hydroxypentanedioate + 2-Oxoglutarate <=> (2R)-2-hydroxy-4-oxopentanedioate + L-Glutamate in the cytosol. L-erythro-4-Hydroxyglutamate:2-oxoglutarate aminotransferase (EC 2.6.1.1, 2.6.1.23), encoded by vpr:Vpar_0075.
- NADPH + H+ + n-acetylglutamyl-phosphate <=> 2-Acetamido-5-oxopentanoate + NADP + Phosphate in the cytosol. N-Acetyl-G-Glutamyl-Phosphate Reductase, Irreversible, Mitochondrial (EC 1.2.1.38), encoded by vpr:Vpar_1307.
- N-Acetyl-L-glutamate + ATP <=> n-acetylglutamyl-phosphate + ADP in the cytosol. ACETYLGLUTKIN-RXN (EC 2.7.2.8), encoded by vpr:Vpar_1306.
- Ornithine + Carbamoylphosphate => Citrulline + Phosphate + H+ in the cytosol. Carbamoyl-phosphate:L-ornithine carbamoyltransferase (EC 2.1.3.3), encoded by vpr:Vpar_1308.
- Ornithine => L-Proline + NH3 in the cytosol. L-Ornithine Ammonia-Lyase (Cyclizing; L-Proline-Forming) (EC 4.3.1.12), encoded by car:cauri_1343.
- NADP + L-Proline <=> 1-Pyrroline-5-carboxylate + NADPH + 2 H+ in the cytosol. 1-pyrroline-5-carboxylate reductase (EC 1.5.1.2), encoded by vpr:Vpar_1429 or fpla:A4U99_07255.
- NAD + L-Proline <=> NADH + 2 H+ + 1-Pyrroline-5-carboxylate in the cytosol. 1-pyrroline-5-carboxylate reductase (EC 1.5.1.2), encoded by vpr:Vpar_1429 or fpla:A4U99_07255.
- trans-4-Hydroxy-L-proline + NAD <=> 3-Hydroxy-L-1-pyrroline-5-carboxylate + NADH + 2 H+ in the cytosol. HPROa (EC 1.5.1.2), encoded by vpr:Vpar_1429 or fpla:A4U99_07255.
- NADP + trans-4-Hydroxy-L-proline <=> NADPH + 2 H+ + 3-Hydroxy-L-1-pyrroline-5-carboxylate in the cytosol. L-hydroxyproline dehydrogenase (NADP) (EC 1.5.1.2), encoded by vpr:Vpar_1429 or fpla:A4U99_07255.
- N-Acetylornithine + Carbamoylphosphate => N-Acetyl-L-citrulline + Phosphate + H+ in the cytosol. carbamoyl-phosphate:N2-acetyl-L-ornithine carbamoyltransferase (EC 2.1.3.9), encoded by bpj:B2904_orf2101.
- gamma-L-Glutamylputrescine + H2O + O2 => gamma-glutamyl-gamma-butyraldehyde + NH3 + H2O2 in the cytosol. rxn05124 (EC 1.4.3.-, 1.4.3.M3), encoded by bac:BamMC406_5161.
- Urea + ATP + H2CO3 <=> ADP + Phosphate + H+ + Allophanate in the cytosol. Urea:carbon-dioxide ligase (ADP-forming) (EC 6.3.4.6), encoded by htq:FRZ44_06530.
- Allophanate + H2O + 3 H+ => 2 CO2 + 2 NH3 in the cytosol. Urea-1-carboxylate amidohydrolase (EC 3.5.1.54), encoded by rru:Rru_A1505.
- Creatine + ATP <=> Phosphocreatine + ADP + H+ in the cytosol. ATP:creatine N-phosphotransferase (EC 2.7.3.2), encoded by opr:Ocepr_1794.
- L-Arginine + H+ <=> Agmatine + CO2 in the cytosol. ARGDC (EC 4.1.1.19), encoded by vpr:Vpar_0610.
- D-Aspartate + 4-Hydroxy-2-oxoglutarate <=> 4-Hydroxy-L-glutamate + Oxaloacetate in the cytosol. D-Aspartate:2-oxoglutarate aminotransferase (EC 2.6.1.21), encoded by vpr:Vpar_0421.
- 4-Guanidinobutanamide + H2O => 4-Guanidinobutanoate + NH3 in the cytosol. 4-Guanidinobutanamide amidohydrolase (EC 3.5.1.4), encoded by lagg:B0E33_10030 or vei:Veis_0353.
- Creatinine + H2O + H+ <=> N-Methylhydantoin + NH3 in the cytosol. Creatinine iminohydrolase (EC 3.5.4.1, 3.5.4.21), encoded by loki:Lokiarch_40350.
- N-Methylhydantoin + 2 H2O + ATP => N-Carbamoylsarcosine + ADP + Phosphate + 2 H+ in the cytosol. N-Methylimidazolidine-2,4-dione amidohydrolase (ATP-hydrolysing) (EC 3.5.2.14), encoded by msj:MSSAC_2880.

Subsystem: Arginine and proline metabolism